Lactobacillus buchneri NRRL B-30929 (jmcamza/biotech-strains-gems): Oxidative Phosphorylation
Organism: an organism or community that the file does not name
8 reactions and 9 genes.
The model file names no subsystems; reactions are grouped by the subsystem or pathway that their identifiers have in BiGG, VMH, KEGG or MetaCyc, so a group may be only a fragment of its pathway.

- ATP [cytosol] + H2O [cytosol] + Calcium [extracellular space] → ADP [cytosol] + Calcium [cytosol] + H+ [cytosol] + Phosphate [cytosol]. Calcium transport via ABC system (EC 3.6.3.8), encoded by WP_013728287.1.
- 4 H+ [cytosol] + 0.5 O2 [cytosol] + Ubiquinol-8 [cytosol] → H2O [cytosol] + Ubiquinone-8 [cytosol] + 4 H+ [periplasm]. Cytochrome oxidase bo3 (ubiquinol-8: 4 protons) (periplasm), no gene assigned.
- H+ + NADPH + Ubiquinone-8 → NADP+ + Ubiquinol-8 in the cytosol. NADPH Quinone Reductase (Ubiquinone-8), encoded by WP_013728897.1.
- NAD+ + NADPH → NADH + NADP+ in the cytosol. NAD transhydrogenase (EC 1.6.1.3), encoded by WP_013728620.1 and WP_013728621.1 and WP_013728622.1.
- H2O + Pyruvate + Ubiquinone-8 → Acetate + CO2 + Ubiquinol-8 in the cytosol. Pyruvate oxidase, encoded by WP_013729087.1.
- H+ + NADPH + Ubiquinone → NADP+ + Ubiquinol in the cytosol. QRr, encoded by WP_013728897.1.
- H+ + NADPH + Oxidized thioredoxin → NADP+ + Reduced thioredoxin in the cytosol. Thioredoxin reductase (NADPH) (EC 1.8.1.9), encoded by WP_013727314.1 or WP_013727328.1 or WP_013728131.1.
- Ubiquinol-8 [cytosol] + Trithionate [extracellular space] → 4 H+ [cytosol] + Ubiquinone-8 [cytosol] + Sulfite [extracellular space] + Thiosulfate [extracellular space]. Trithionate Reductase, no gene assigned.

Genes: WP_013728287.1, WP_013728897.1, WP_013728620.1, WP_013728621.1, WP_013728622.1, WP_013729087.1, WP_013727314.1, WP_013727328.1, WP_013728131.1